One subsystem of Path2Models BMID000000141870, a genome-scale metabolic model of Bacillus cellulosilyticus (strain ATCC 21833 / DSM 2522 / FERM P-1141 / JCM 9156 / N-4): 4 reactions and 4 genes.
The model assigns no subsystems; reactions are grouped by the KEGG pathway of their KEGG reaction, so a group may be only a fragment of its pathway. Arrows are two-way because the pipeline did not curate directions.

- 2 5'-deoxyadenosine + 2 L-methionine zwitterion + Lipoyl-[acp] <-> 2 S-adenosyl-L-methionine + 2 a sulfur acceptor + octanoyl-[acyl-carrier protein] in the intracellular. octanoyl-[acp]:sulfur sulfurtransferase (EC 2.8.1.8), encoded by Bcell_3421.
- 2 5'-deoxyadenosine + 2 L-methionine zwitterion + a [lipoyl-carrier protein] N6-lipoyl-L-lysine <-> 2 S-adenosyl-L-methionine + Protein N6-(octanoyl)lysine + 2 a sulfur acceptor in the intracellular. protein N6-(octanoyl)lysine:sulfur sulfurtransferase (EC 2.8.1.8), encoded by Bcell_3421.
- AMP + a [lipoyl-carrier protein] N6-lipoyl-L-lysine <-> lipoyl-AMP(1-) + apoprotein in the intracellular. R07771 (EC 2.7.7.63), encoded by Bcell_1551 or Bcell_1690.
- H(+) + lipoate + ATP <-> diphosphate(3-) + lipoyl-AMP(1-) in the intracellular. ATP:lipoate adenylyltransferase (EC 2.7.7.63), encoded by Bcell_1551 or Bcell_1690 or MetaCyc_GHTT_1617_MONOMER.

Subsystem: Lipoic acid metabolism